SRR9205804.asm1 (Gibbons-Lab/2021_microbiome_course_data): Valine, leucine and isoleucine degradation
Organism: an organism or community that the file does not name
6 reactions and 3 genes.
The model file names no subsystems; reactions are grouped by the subsystem or pathway that their identifiers have in BiGG, VMH, KEGG or MetaCyc, so a group may be only a fragment of its pathway.

1. 2 Methylprop 2 enoyl CoA  2 Methylbut 2 enoyl CoA (ECOAH9ir), EC 4.2.1.17
   Trans-2-Methylbut-2-enoyl-CoA + H2O → (S)-3-Hydroxy-2-methylbutyryl-CoA  (cytosol)

2. 3 hydroxyacyl CoA dehydrogenase  2 Methylacetoacetyl CoA (HACD9), EC 1.1.1.178, 1.1.1.35
   (S)-3-Hydroxy-2-methylbutyryl-CoA + NAD+ ⇌ 2-Methyl-3-acetoacetyl-CoA + H+ + NADH  (cytosol)
   Genes: k141_35_57

3. 2-Methylacetyl-CoA thiolase (MACCOAT), EC 2.3.1.16, 2.3.1.9
   2-Methyl-3-acetoacetyl-CoA + CoA → Acetyl-CoA + Propanoyl-CoA  (cytosol)

4. 2-oxoisovalerate dehydrogenase (acylating; 4-methyl-2-oxopentaoate) (OIVD1r), EC 1.2.1.25
   4-Methyl-2-oxopentanoate + CoA + NAD+ ⇌ CO2 + Isovaleryl-CoA + NADH  (cytosol)
   Genes: k141_54_1 or k141_60_4

5. 2-oxoisovalerate dehydrogenase (acylating; 3-methyl-2-oxobutanoate) (OIVD2), EC 1.2.1.25
   3-Methyl-2-oxobutanoate + CoA + NAD+ → CO2 + Isobutyryl-CoA + NADH  (cytosol)
   Genes: k141_54_1 or k141_60_4

6. 2-oxoisovalerate dehydrogenase (acylating; 3-methyl-2-oxopentanoate) (OIVD3), EC 1.2.1.25
   (S)-3-Methyl-2-oxopentanoate + CoA + NAD+ → 2-Methylbutanoyl-CoA + CO2 + NADH  (cytosol)
   Genes: k141_54_1 or k141_60_4

Genes: k141_35_57, k141_54_1, k141_60_4